Pentose and glucuronate interconversions in Salmonella enterica subsp. arizonae serovar 62:z4,z23:- str. RSK2980
Subsystem of Path2Models BMID000000141069, a genome-scale metabolic model of Salmonella enterica subsp. arizonae serovar 62:z4,z23:- str. RSK2980. It holds 23 reactions and 36 genes.
The model assigns no subsystems; reactions are grouped by the KEGG pathway of their KEGG reaction, so a group may be only a fragment of its pathway. Arrows are two-way because the pipeline did not curate directions.

1. D-Ribulose-5-phosphate 3-epimerase, EC 5.1.3.1
   D-xylulose 5-phosphate(2-) <=> D-ribulose 5-phosphate(2-)  (intracellular)
   Genes: SARI_04132 or MetaCyc_GH9O_4323_MONOMER

2. ATP:D-ribulose 5-phosphotransferase, EC 2.7.1.16, 2.7.1.47
   H(+) + D-ribulose 5-phosphate(2-) + ADP <=> ATP + D-Ribulose  (intracellular)
   Genes: SARI_02902

3. L-Arabinose aldose-ketose-isomerase, EC 5.3.1.4
   L-arabinopyranose <=> L-Ribulose  (intracellular)
   Genes: SARI_02903

4. ATP:L-ribulose 5-phosphotransferase, EC 2.7.1.16
   H(+) + ADP + L-ribulose 5-phosphate(2-) <=> L-Ribulose + ATP  (intracellular)
   Genes: SARI_02902

5. L-ribulose-5-phosphate 4-epimerase, EC 5.1.3.4
   D-xylulose 5-phosphate(2-) <=> L-ribulose 5-phosphate(2-)  (intracellular)
   Genes: SARI_02904 or SARI_03245 or MetaCyc_GH9O_127_MONOMER or MetaCyc_GH9O_4557_MONOMER or MetaCyc_GH9O_5511_MONOMER

6. L-ribulose-5-phosphate 3-epimerase, EC 5.-.-.-, 5.1.3.1, 5.1.3.22
   L-xylulose 5-phosphate(2-) <=> L-ribulose 5-phosphate(2-)  (intracellular)
   Genes: SARI_03247 or MetaCyc_GH9O_4556_MONOMER or MetaCyc_GH9O_5510_MONOMER

7. ATP:D-xylulose 5-phosphotransferase, EC 2.7.1.17
   H(+) + D-xylulose 5-phosphate(2-) + ADP <=> ATP + D-Xylulose  (intracellular)
   Genes: SARI_03977

8. D-xylose aldose-ketose-isomerase, EC 5.3.1.5
   D-xylose <=> D-Xylulose  (intracellular)
   Genes: SARI_03976

9. UTP:alpha-D-glucose-1-phosphate uridylyltransferase, EC 2.7.7.9
   H(+) + diphosphate(3-) + UDP-D-glucose(2-) <=> H(+) + UTP (3-) + alpha-D-glucose 1-phosphate(2-)  (intracellular)
   Genes: SARI_01201 or MetaCyc_GH9O_930_MONOMER or MetaCyc_GH9O_1487_MONOMER

10. D-glucuronate aldose-ketose-isomerase, EC 5.3.1.12
   D-glucopyranuronate <=> D-fructuronate  (intracellular)
   Genes: SARI_04489

11. D-Mannonate:NAD+ 5-oxidoreductase, EC 1.1.1.57
   H(+) + NADH(2-) + D-fructuronate <=> D-mannonate + NAD(+)  (intracellular)
   Genes: SARI_01444 or SARI_04490

12. D-mannonate hydro-lyase, EC 4.2.1.8
   H2O + 2-dehydro-3-deoxy-D-gluconate <=> D-mannonate  (intracellular)
   Genes: SARI_04491 or MetaCyc_GH9O_3905_MONOMER

13. UDP-glucose:NAD+ 6-oxidoreductase, EC 1.1.1.22
   H2O + UDP-D-glucose(2-) + 2 NAD(+) <=> 3 H(+) + 2 NADH(2-) + UDP-alpha-D-glucuronate(3-)  (intracellular)
   Genes: SARI_00804

14. 2-Dehydro-3-deoxy-D-gluconate:NAD+ 5-oxidoreductase, EC 1.1.1.125, 1.1.1.127
   H(+) + NADH(2-) + 3-deoxy-D-glycero-hexo-2,5-diulosonate <=> 2-dehydro-3-deoxy-D-gluconate + NAD(+)  (intracellular)
   Genes: SARI_04638 or MetaCyc_GH9O_3746_MONOMER

15. D-altronate hydro-lyase (2-dehydro-3-deoxy-D-gluconate-forming), EC 4.2.1.7
   H2O + 2-dehydro-3-deoxy-D-gluconate <=> D-altronate  (intracellular)
   Genes: MetaCyc_GH9O_4049_MONOMER

16. 3-Dehydro-L-gulonate:NAD+ 2-oxidoreductase, EC 1.1.1.130
   H(+) + NADH(2-) + 2,3-diketogulonate <=> 3-dehydro-L-gulonate + NAD(+)  (intracellular)
   Genes: MetaCyc_GH9O_4548_MONOMER

17. ATP:3-dehydro-L-gulonate 6-phosphotransferase, EC 2.7.1.53
   H(+) + 3-dehydro-L-gulonate 6-phosphate + ADP <=> ATP + 3-dehydro-L-gulonate  (intracellular)
   Genes: MetaCyc_GH9O_4554_MONOMER

18. D-Galacturonate aldose-ketose-isomerase, EC 5.3.1.12
   D-Tagaturonate <=> alpha-D-galacturonate  (intracellular)
   Genes: SARI_04489

19. Pectin pectylhydrolase, EC 3.1.1.11
   H2O + a pectin <=> methanol + Pectate  (intracellular)
   Genes: SARI_02141

20. 5-Dehydro-4-deoxy-D-glucuronate ketol-isomerase, EC 5.3.1.17
   5-dehydro-4-deoxy-D-glucuronate <=> 3-deoxy-D-glycero-hexo-2,5-diulosonate  (intracellular)
   Genes: SARI_04637 or MetaCyc_GH9O_3747_MONOMER

21. ATP:L-xylulose 1-phosphotransferase, EC 2.7.1.5
   ATP + L-Xylulose <=> ADP + L-Xylulose 1-phosphate  (intracellular)
   Genes: SARI_03600

22. L-xylulose 1-phosphate glycolaldehyde-lyase (glycerone-phosphate-forming), EC 4.1.2.19
   H(+) + glycolaldehyde + glycerone phosphate <=> L-Xylulose 1-phosphate  (intracellular)
   Genes: SARI_03602

23. 3-dehydro-L-gulonate-6-phosphate carboxy-lyase, EC 4.1.1.85
   H(+) + 3-dehydro-L-gulonate 6-phosphate <=> L-xylulose 5-phosphate(2-) + CO(2)  (intracellular)
   Genes: SARI_03248 or MetaCyc_GH9O_4555_MONOMER or MetaCyc_GH9O_5509_MONOMER

Genes: SARI_04132, MetaCyc_GH9O_4323_MONOMER, SARI_02903, SARI_02902, SARI_02904, SARI_03245, MetaCyc_GH9O_127_MONOMER, MetaCyc_GH9O_4557_MONOMER, MetaCyc_GH9O_5511_MONOMER, SARI_03977, SARI_03976, SARI_01201, MetaCyc_GH9O_930_MONOMER, MetaCyc_GH9O_1487_MONOMER, SARI_00804, SARI_04489, SARI_01444, SARI_04490, SARI_04491, MetaCyc_GH9O_3905_MONOMER, SARI_02141, SARI_04637, MetaCyc_GH9O_3747_MONOMER, SARI_04638, MetaCyc_GH9O_3746_MONOMER, SARI_03600, SARI_03602, SARI_03248, MetaCyc_GH9O_4555_MONOMER, MetaCyc_GH9O_5509_MONOMER, SARI_03247, MetaCyc_GH9O_4556_MONOMER, MetaCyc_GH9O_5510_MONOMER, MetaCyc_GH9O_4548_MONOMER, MetaCyc_GH9O_4049_MONOMER, MetaCyc_GH9O_4554_MONOMER